Aminosugar metabolism in an organism or community that the file does not name
Subsystem of MegaModel for ASV00239 from 2 GCFs (ModelSEED/ProjectNotebooks), a genome-scale metabolic model of an organism or community that the file does not name. It holds 3 reactions and 4 genes.
The model file names no subsystems; reactions are grouped by the subsystem or pathway that their identifiers have in BiGG, VMH, KEGG or MetaCyc, so a group may be only a fragment of its pathway.

1. beta-1,4-N-acetylmannosaminyltransferase, EC 2.4.1.187
   UDP-N-acetyl-D-mannosamine + Undecaprenyl diphospho N-acetyl-glucosamine <=> N-Acetyl-beta-D-mannosaminyl-1,4-N-acetyl-D- glucosaminyldiphosphoundecaprenol + H+ + UDP  (cytosol)
   Genes: ADH66_RS02230

2. UDP-N-acetyl-D-glucosamine 2-epimerase (Hydrolysis), EC 3.2.1.183, 5.1.3.14, 5.1.3.7
   H2O + UDP-N-acetyl-alpha-D-glucosamine(2-) <=> N-acetyl-D-mannosamine + H+ + UDP  (cytosol)
   Genes: ADH66_RS02225

3. UDP-N-acetylglucosamine 1-carboxyvinyltransferase (EC 2.5.1.7)
   Phosphoenolpyruvate + UDP-N-acetyl-alpha-D-glucosamine(2-) <=> UDP-N-acetyl-3-O-(1-carboxyvinyl)-D-glucosamine + phosphate  (cytosol)
   Genes: ADH66_RS13775 or ADH66_RS04260